EMBL GEMs Gottschalkia acidurici 9a: Glycine and Serine Metabolism
Organism: Gottschalkia acidurici 9a
3 reactions and 5 genes.
The model file names no subsystems; reactions are grouped by the subsystem or pathway that their identifiers have in BiGG, VMH, KEGG or MetaCyc, so a group may be only a fragment of its pathway.

reaction | equation | compartment | EC | gene rule | PMID
Glycine hydroxymethyltransferase, reversible | L-Serine + 5,6,7,8-Tetrahydrofolate ⇌ Glycine + H2O + 5,10-Methylenetetrahydrofolate | cytosol | 2.1.2.1 | WP_014967867.1 | -
Glycine C-acetyltransferase | Acetyl-CoA + Glycine ⇌ L-2-Amino-3-oxobutanoate + CoA | cytosol | 2.3.1.37 | WP_014968682.1 | -
L-serine deaminase | L-Serine → Ammonium + Pyruvate | cytosol | 4.3.1.19 | WP_014968552.1 or (WP_014967912.1 and WP_014967913.1) | -

Genes: WP_014967867.1, WP_014968682.1, WP_014968552.1, WP_014967912.1, WP_014967913.1